Pathway: Propanoate metabolism - Sulfitobacter sp. S190
KEGG pathway susq00640
Organism: Sulfitobacter sp. S190 (Prokaryotes > Bacteria > Alphaproteobacteria > Sulfitobacter)
Derived from the reference map by orthology, which does not show that the pathway is active here.
Only part of this genome's gene assignments is listed here.
Class: Metabolism > Carbohydrate metabolism

## Propanoyl-CoA metabolism, propanoyl-CoA => succinyl-CoA (module M00741, complete in this genome)
Step 1: Propanoyl-CoA => (S)-Methylmalonyl-CoA. ATP + Propanoyl-CoA + HCO3- <=> ADP + Orthophosphate + (S)-Methylmalonyl-CoA (R01859, EC 6.4.1.3). Catalysed by propionyl-CoA carboxylase alpha subunit: K3756_12530; propionyl-CoA carboxylase beta subunit: K3756_12560.
Step 2: (S)-Methylmalonyl-CoA <=> (R)-Methylmalonyl-CoA. (R)-Methylmalonyl-CoA <=> (S)-Methylmalonyl-CoA (R02765, EC 5.1.99.1). Catalysed by methylmalonyl-CoA/ethylmalonyl-CoA epimerase: mce (K3756_15755).
Step 3: (R)-Methylmalonyl-CoA <=> Succinyl-CoA (R00833, EC 5.4.99.2). Catalysed by methylmalonyl-CoA mutase: scpA (K3756_12515).

## Further reactions
- Propenoyl-CoA <=> 3-Hydroxypropionyl-CoA. 3-Hydroxypropionyl-CoA <=> Propenoyl-CoA + H2O (R03045, EC 4.2.1.17). Catalysed by 3-hydroxyacyl-CoA dehydrogenase / enoyl-CoA hydratase / 3-hydroxybutyryl-CoA epimerase: K3756_04190.
- 3-Oxopropanoate => Acetyl-CoA. 3-Oxopropanoate + CoA + NAD+ <=> Acetyl-CoA + CO2 + NADH + H+ (R00705, EC 1.2.1.18, 1.2.1.27). Catalysed by malonate-semialdehyde dehydrogenase (acetylating) / methylmalonate-semialdehyde dehydrogenase: K3756_09770.
- 3-Oxopropanoate => Acetyl-CoA. 3-Oxopropanoate + CoA + NADP+ <=> Acetyl-CoA + CO2 + NADPH + H+ (R00706, EC 1.2.1.18). Catalysed by malonate-semialdehyde dehydrogenase (acetylating) / methylmalonate-semialdehyde dehydrogenase: K3756_09770.
- (Z)-But-2-ene-1,2,3-tricarboxylate <=> (2S,3R)-3-Hydroxybutane-1,2,3-tricarboxylate. (2S,3R)-3-Hydroxybutane-1,2,3-tricarboxylate <=> (Z)-But-2-ene-1,2,3-tricarboxylate + H2O (R04425, EC 4.2.1.99). Catalysed by aconitate hydratase A / 2-methylisocitrate dehydratase: acnA (K3756_11410).
- Propanoyl-CoA <=> Propionyladenylate. Propionyladenylate + CoA <=> AMP + Propanoyl-CoA (R00926, EC 6.2.1.1, 6.2.1.17). Catalysed by acetyl-CoA synthetase: K3756_06840, acs (K3756_11705); propionyl-CoA synthetase: K3756_04105.
- Propionyladenylate <=> Propanoate. ATP + Propanoate <=> Diphosphate + Propionyladenylate (R01354, EC 6.2.1.1, 6.2.1.17). Catalysed by acetyl-CoA synthetase: K3756_06840, acs; propionyl-CoA synthetase: K3756_04105.
- Propanoyl phosphate <=> Propanoyl-CoA. Propanoyl-CoA + Orthophosphate <=> Propanoyl phosphate + CoA (R00921, EC 2.3.1.8). Catalysed by phosphate acetyltransferase: pta (K3756_01815).
- Enzyme N6-(dihydrolipoyl)lysine => Enzyme N6-(lipoyl)lysine. Enzyme N6-(dihydrolipoyl)lysine + NAD+ <=> Enzyme N6-(lipoyl)lysine + NADH + H+ (R07618, EC 1.8.1.4). Catalysed by dihydrolipoyl dehydrogenase: lpdA (K3756_09810), lpdA (K3756_13555).
- Propenoyl-CoA => Propanoyl-CoA. Propanoyl-CoA + NADP+ <=> Propenoyl-CoA + NADPH + H+ (R00919, EC 1.3.1.-). Catalysed by acrylyl-CoA reductase (NADPH): acuI (K3756_08060).
- beta-Alanine <=> 3-Oxopropanoate. beta-Alanine + 2-Oxoglutarate <=> 3-Oxopropanoate + L-Glutamate (R00908, EC 2.6.1.19). Catalysed by 4-aminobutyrate aminotransferase / (S)-3-amino-2-methylpropionate transaminase / 5-aminovalerate transaminase: gabT (K3756_01510).
- Acetyl-CoA => Malonyl-CoA. ATP + Acetyl-CoA + HCO3- <=> ADP + Orthophosphate + Malonyl-CoA (R00742, EC 6.4.1.2). Catalysed by acetyl-CoA carboxylase, biotin carboxylase subunit: accC (K3756_10145); acetyl-CoA carboxylase carboxyl transferase subunit alpha: K3756_01925; acetyl-CoA carboxylase carboxyl transferase subunit beta: accD (K3756_16760); acetyl-CoA carboxylase biotin carboxyl carrier protein: accB (K3756_10140).
- Malonyl-CoA => Acetyl-CoA. Malonyl-CoA <=> Acetyl-CoA + CO2 (R00233, EC 4.1.1.9). Catalysed by malonyl-CoA decarboxylase: K3756_10620.
- (S)-Methylmalonate semialdehyde => Propanoyl-CoA. (S)-Methylmalonate semialdehyde + CoA + NAD+ <=> Propanoyl-CoA + CO2 + NADH + H+ (R00935, EC 1.2.1.27). Catalysed by malonate-semialdehyde dehydrogenase (acetylating) / methylmalonate-semialdehyde dehydrogenase: K3756_09770.
- Succinate <=> Succinyl-CoA. ATP + Succinate + CoA <=> ADP + Orthophosphate + Succinyl-CoA (R00405, EC 6.2.1.5). Catalysed by succinyl-CoA synthetase alpha subunit: sucD (K3756_13525); succinyl-CoA synthetase beta subunit: sucC (K3756_13505).

## Modules complete in this genome
- Propanoyl-CoA metabolism, propanoyl-CoA => succinyl-CoA (M00741)
